One subsystem of Pseudomonas putida KT2440 merged with RP_model_1_4 (brsynth/rptools), a genome-scale metabolic model of Pseudomonas putida KT2440: 7 reactions and 8 genes.

1. R86D6FB41, EC 4.1.99.12
   D-ribulose 5-phosphate → H(+) + 2-hydroxy-3-oxobutyl phosphate + formate  (cytoplasm)
   Genes: Q88GB1_PSEPK or Q88QH7_PSEPK or RIBB_PSEPK
   KEGG R07281; MetaNetX MNXR97178

2. R8AFA63BD, EC 2.5.1.78, 2.5.1.9
   2-hydroxy-3-oxobutyl phosphate + 5-amino-6-(D-ribitylamino)uracil → H(+) + 6,7-dimethyl-8-(1-D-ribityl)lumazine + 2 H2O + phosphate  (cytoplasm)
   Genes: RISB_PSEPK
   KEGG R04457; MetaNetX MNXR97501

3. RAFD42FFA, EC 2.5.1.9
   H(+) + 2 6,7-dimethyl-8-(1-D-ribityl)lumazine → riboflavin + 5-amino-6-(D-ribitylamino)uracil  (cytoplasm)
   Genes: Q88QH8_PSEPK
   Rhea 20772, 20773; KEGG R00066; MetaNetX MNXR103430

4. R6828AD40, EC 2.7.1.26
   riboflavin + ATP → H(+) + FMN + ADP  (cytoplasm)
   Genes: Q88Q93_PSEPK
   Rhea 14357, 14358; KEGG R00549; MetaNetX MNXR103429

5. RBB942DF5, EC 2.7.7.2
   H(+) + FMN + ATP → diphosphate + FAD  (cytoplasm)
   Genes: Q88Q93_PSEPK
   Rhea 17237, 17238; KEGG R00161; MetaNetX MNXR95501

6. RA50435, EC 1.1.1.193
   H(+) + 5-amino-6-(5-phospho-D-ribosylamino)uracil + NADPH → 5-amino-6-(5-phospho-D-ribitylamino)uracil + NADP(+)  (cytoplasm)
   Genes: Q88QH9_PSEPK
   Rhea 17845, 17846; KEGG R03458; MetaNetX MNXR95898

7. R304892D8, EC 3.1.3.-, 3.1.3.104
   5-amino-6-(5-phospho-D-ribitylamino)uracil + H2O → 5-amino-6-(D-ribitylamino)uracil + phosphate  (cytoplasm)
   Genes: ACEK_PSEPK
   Rhea 25197, 25198; KEGG R07280; MetaNetX MNXR96145

Genes: ACEK_PSEPK, Q88Q93_PSEPK, Q88GB1_PSEPK, Q88QH7_PSEPK, RIBB_PSEPK, RISB_PSEPK, Q88QH9_PSEPK, Q88QH8_PSEPK

Subsystem: seed:Riboflavin, FMN and FAD metabolism/GTP and Ribulose5P to Riboflavin